AGORA2 Enterococcus faecium E2883: Methionine and cysteine metabolism
Organism: Enterococcus faecium E2883
12 reactions and 18 genes.

reaction | equation | compartment | EC | gene rule | PMID
S-adenosylhomocysteine nucleosidase reversible | S-Adenosyl-L-homocysteine + H2O <-> Adenine + S-Ribosyl-L-homocysteine | cytosol | 3.2.2.9 | OKK_RS06765 and OKK_RS06765 | -
S-ribosylhomocysteine cleavage enzyme | S-Ribosyl-L-homocysteine -> 4,5-dihydroxy-2,3-pentanedione + L-homocysteine | cytosol | 4.4.1.21 | OKK_RS06420 | -
Cystathionine Beta-Synthase | L-homocysteine + L-serine -> L-cystathionine + H2O | cytosol | 4.2.1.22 | 1138922.3.134_8.peg or 1138922.3.991_5.peg | -
Cystathionine G-Lyase | L-cystathionine + H2O -> 2-Oxobutanoate + L-cysteine + Ammonium | cytosol | 4.4.1.1 | OKK_RS06425 | -
Cysteine Desulfhydrase | L-cysteine + H2O -> Hydrogen sulfide + Ammonium + Pyruvate | cytosol | 4.4.1.1 | OKK_RS06425 or OKK_RS16050 | -
cysteine synthase | O-Acetyl-L-serine + Hydrogen sulfide -> Acetate + L-cysteine + H+ | cytosol | 2.5.1.47 | 1138922.3.134_8.peg or 1138922.3.991_5.peg | -
cysteine synthase (Thiosulfate) | O-Acetyl-L-serine + Reduced thioredoxin + thiosulfate(2-) <-> Acetate + L-cysteine + H+ + Sulfite + Oxidized thioredoxin | cytosol | 2.5.1.47 | OKK_RS10600 | -
L-methionine-S-oxide reductase, reversible | L-Methionine Sulfoxide + Reduced thioredoxin <-> H2O + L-methionine + Oxidized thioredoxin | cytosol | 1.8.4.13, 1.8.4.14 | OKK_RS17985 or OKK_RS16090 or OKK_RS09685 | -
Methionine Adenosyltransferase | ATP + H2O + L-methionine -> S-Adenosyl-L-methionine + phosphate + Diphosphate | cytosol | 2.5.1.6 | OKK_RS14435 | -
5 methyltetrahydropteroyltriglutamate homocysteine S methyltransferase | 5 Methyltetrahydropteroyltri L glutamate + L-homocysteine -> L-methionine + Tetrahydropteroyltri L glutamate | cytosol | 2.1.1.14 | 1138922.3.1276_20.peg or 1138922.3.405_20.peg | -
Serine acetyltransferase (EC 2.3.1.30) | Acetyl-CoA + L-serine -> O-Acetyl-L-serine + CoA | cytosol | 2.3.1.30 | 1138922.3.141_3.peg or 1138922.3.2582_2.peg or 1138922.3.2603_1.peg | -
L-Serine Ammonia-Lyase Ec:4.3.1.17 | L-serine -> Ammonium + Pyruvate | cytosol | 4.3.1.17 | OKK_RS15200 and OKK_RS15195 | -